Reactions with no subsystem in Escherichia coli str. K-12 substr. MG1655 (part 2 of 5)
Subsystem of eciML1515-isozyme (HanhanXioyoge/ECOMAP), a genome-scale metabolic model of Escherichia coli str. K-12 substr. MG1655. It holds 851 reactions and 360 genes.

159. Acetyl-CoA C-acyltransferase (decanoyl-CoA) (r), EC 2.3.1.9
   Acetyl-CoA + Decanoyl-CoA (n-C10:0CoA) + 6.15489 prot_pool -> 3-Oxododecanoyl-CoA + CoA  (cytosol)
   Genes: fadI [b2342]

160. Acetyl-CoA C-acyltransferase (decanoyl-CoA) (r) (reversible), EC 2.3.1.9
   3-Oxododecanoyl-CoA + CoA + 0.00433375 prot_pool -> Acetyl-CoA + Decanoyl-CoA (n-C10:0CoA)  (cytosol)
   Genes: fadI [b2342]

161. Acetyl-CoA C-acyltransferase (dodecanoyl-CoA) (r), EC 2.3.1.9, 2.3.1.16
   Acetyl-CoA + Dodecanoyl-CoA (n-C12:0CoA) + 6.15489 prot_pool -> 3-Oxotetradecanoyl-CoA + CoA  (cytosol)
   Genes: fadI [b2342]

162. Acetyl-CoA C-acyltransferase (dodecanoyl-CoA) (r) (reversible), EC 2.3.1.9, 2.3.1.16
   3-Oxotetradecanoyl-CoA + CoA + 0.00433375 prot_pool -> Acetyl-CoA + Dodecanoyl-CoA (n-C12:0CoA)  (cytosol)
   Genes: fadI [b2342]

163. Acetyl-CoA C-acyltransferase (dodecanoyl-CoA) (r), EC 2.3.1.9, 2.3.1.16
   Acetyl-CoA + Dodecanoyl-CoA (n-C12:0CoA) + 0.631339 prot_pool -> 3-Oxotetradecanoyl-CoA + CoA  (cytosol)
   Genes: fadA [b3845]

164. Acetyl-CoA C-acyltransferase (dodecanoyl-CoA) (r) (reversible), EC 2.3.1.9, 2.3.1.16
   3-Oxotetradecanoyl-CoA + CoA + 0.631339 prot_pool -> Acetyl-CoA + Dodecanoyl-CoA (n-C12:0CoA)  (cytosol)
   Genes: fadA [b3845]

165. Acetyl-CoA C-acyltransferase (tetradecanoyl-CoA) (r), EC 2.3.1.9, 2.3.1.16, 2.3.1.155
   Acetyl-CoA + Tetradecanoyl-CoA (n-C14:0CoA) + 6.15489 prot_pool -> 3-Oxohexadecanoyl-CoA + CoA  (cytosol)
   Genes: fadI [b2342]

166. Acetyl-CoA C-acyltransferase (tetradecanoyl-CoA) (r) (reversible), EC 2.3.1.9, 2.3.1.16, 2.3.1.155
   3-Oxohexadecanoyl-CoA + CoA + 0.00433375 prot_pool -> Acetyl-CoA + Tetradecanoyl-CoA (n-C14:0CoA)  (cytosol)
   Genes: fadI [b2342]

167. Acetyl-CoA C-acyltransferase (tetradecanoyl-CoA) (r), EC 2.3.1.9, 2.3.1.16, 2.3.1.155
   Acetyl-CoA + Tetradecanoyl-CoA (n-C14:0CoA) + 0.631339 prot_pool -> 3-Oxohexadecanoyl-CoA + CoA  (cytosol)
   Genes: fadA [b3845]

168. Acetyl-CoA C-acyltransferase (tetradecanoyl-CoA) (r) (reversible), EC 2.3.1.9, 2.3.1.16, 2.3.1.155
   3-Oxohexadecanoyl-CoA + CoA + 0.631339 prot_pool -> Acetyl-CoA + Tetradecanoyl-CoA (n-C14:0CoA)  (cytosol)
   Genes: fadA [b3845]

169. Acetyl-CoA acyltransferase (hexadecanoyl-CoA), (r) (reversible)
   Acetyl-CoA + Palmitoyl-CoA (n-C16:0CoA) + 9.23234 prot_pool -> 3-Oxooctadecanoyl-CoA + CoA  (cytosol)
   Genes: fadI [b2342]

170. Acetyl-CoA acyltransferase (hexadecanoyl-CoA), (r)
   3-Oxooctadecanoyl-CoA + CoA + 1.51173 prot_pool -> Acetyl-CoA + Palmitoyl-CoA (n-C16:0CoA)  (cytosol)
   Genes: fadI [b2342]

171. Acetyl-CoA acyltransferase (hexadecanoyl-CoA), (r) (reversible)
   Acetyl-CoA + Palmitoyl-CoA (n-C16:0CoA) + 0.631339 prot_pool -> 3-Oxooctadecanoyl-CoA + CoA  (cytosol)
   Genes: fadA [b3845]

172. Acetyl-CoA acyltransferase (hexadecanoyl-CoA), (r)
   3-Oxooctadecanoyl-CoA + CoA + 0.631339 prot_pool -> Acetyl-CoA + Palmitoyl-CoA (n-C16:0CoA)  (cytosol)
   Genes: fadA [b3845]

173. Acetaldehyde dehydrogenase (acetylating) (reversible), EC 1.2.1.10
   Acetyl-CoA + H+ + NADH + 0.591684 prot_pool -> Acetaldehyde + CoA + NAD+  (cytosol)
   Genes: mhpF [b0351]

174. Acetaldehyde dehydrogenase (acetylating), EC 1.2.1.10
   Acetaldehyde + CoA + NAD+ + 0.591684 prot_pool -> Acetyl-CoA + H+ + NADH  (cytosol)
   Genes: mhpF [b0351]

175. Acetaldehyde dehydrogenase (acetylating) (reversible), EC 1.2.1.10
   Acetyl-CoA + H+ + NADH + 1.70076 prot_pool -> Acetaldehyde + CoA + NAD+  (cytosol)
   Genes: adhE [b1241]

176. Acetaldehyde dehydrogenase (acetylating), EC 1.2.1.10
   Acetaldehyde + CoA + NAD+ + 1.70076 prot_pool -> Acetyl-CoA + H+ + NADH  (cytosol)
   Genes: adhE [b1241]

177. Malate synthase, EC 2.3.3.9
   Acetyl-CoA + Glyoxylate + H2O + 0.348083 prot_pool -> CoA + H+ + L-Malate  (cytosol)
   Genes: aceB [b4014]

178. Fumarase (reversible), EC 4.2.1.2
   L-Malate + 0.0173687 prot_pool -> Fumarate + H2O  (cytosol)
   Genes: fumA [b1612]

179. Fumarase, EC 4.2.1.2
   Fumarate + H2O + 0.014565 prot_pool -> L-Malate  (cytosol)
   Genes: fumA [b1612]

180. Fumarase (reversible), EC 4.2.1.2
   L-Malate + 0.0145181 prot_pool -> Fumarate + H2O  (cytosol)
   Genes: fumB [b4122]

181. Fumarase, EC 4.2.1.2
   Fumarate + H2O + 0.0145181 prot_pool -> L-Malate  (cytosol)
   Genes: fumB [b4122]

182. Fumarase (reversible), EC 4.2.1.2
   L-Malate + 0.0226205 prot_pool -> Fumarate + H2O  (cytosol)
   Genes: fumC [b1611]

183. Fumarase, EC 4.2.1.2
   Fumarate + H2O + 0.0122025 prot_pool -> L-Malate  (cytosol)
   Genes: fumC [b1611]

184. Malate synthase, EC 2.3.3.9
   Acetyl-CoA + Glyoxylate + H2O + 0.464824 prot_pool -> CoA + H+ + L-Malate  (cytosol)
   Genes: glcB [b2976]

185. Pyruvate synthase (reversible)
   Acetyl-CoA + CO2 + 2 Flavodoxin reduced + H+ + 0.0500812 prot_pool -> CoA + 2 Flavodoxin semi oxidized + Pyruvate  (cytosol)
   Genes: ydbK [b1378] and fldA [b0684]

186. Flavodoxin reductase (NADPH)
   2 Flavodoxin semi oxidized + NADPH + 0.0253478 prot_pool -> 2 Flavodoxin reduced + H+ + NADP+  (cytosol)
   Genes: fpr [b3924] and fldB [b2895]

187. 2C-methyl-D-erythritol 2,4 cyclodiphosphate dehydratase
   2-C-methyl-D-erythritol 2,4-cyclodiphosphate + 2 Flavodoxin reduced + H+ + 121.02 prot_pool -> 2 Flavodoxin semi oxidized + 1-hydroxy-2-methyl-2-(E)-butenyl 4-diphosphate + H2O  (cytosol)
   Genes: ispG [b2515] and fldB [b2895]

188. Flavodoxin reductase (NADPH)
   2 Flavodoxin semi oxidized + NADPH + 0.0253675 prot_pool -> 2 Flavodoxin reduced + H+ + NADP+  (cytosol)
   Genes: fpr [b3924] and fldA [b0684]

189. 2C-methyl-D-erythritol 2,4 cyclodiphosphate dehydratase
   2-C-methyl-D-erythritol 2,4-cyclodiphosphate + 2 Flavodoxin reduced + H+ + 121.094 prot_pool -> 2 Flavodoxin semi oxidized + 1-hydroxy-2-methyl-2-(E)-butenyl 4-diphosphate + H2O  (cytosol)
   Genes: ispG [b2515] and fldA [b0684]

190. Pyruvate synthase
   CoA + 2 Flavodoxin semi oxidized + Pyruvate + 1.48781 prot_pool -> Acetyl-CoA + CO2 + 2 Flavodoxin reduced + H+  (cytosol)
   Genes: ydbK [b1378] and fldA [b0684]

191. Pyruvate synthase (reversible)
   Acetyl-CoA + CO2 + 2 Flavodoxin reduced + H+ + 0.0504378 prot_pool -> CoA + 2 Flavodoxin semi oxidized + Pyruvate  (cytosol)
   Genes: ydbK [b1378] and fldB [b2895]

192. Pyruvate synthase
   CoA + 2 Flavodoxin semi oxidized + Pyruvate + 3.17197 prot_pool -> Acetyl-CoA + CO2 + 2 Flavodoxin reduced + H+  (cytosol)
   Genes: ydbK [b1378] and fldB [b2895]

193. Phosphotransacetylase, EC 2.3.1.8
   Acetyl-CoA + Phosphate + 0.178639 prot_pool -> Acetyl phosphate + CoA  (cytosol)
   Genes: pta [b2297]

194. Acetate kinase (reversible), EC 2.7.2.15, 2.7.2.1
   Acetyl phosphate + ADP + 0.00334028 prot_pool -> Acetate + ATP  (cytosol)
   Genes: ackA [b2296]

195. Acetate kinase, EC 2.7.2.15, 2.7.2.1
   Acetate + ATP + 0.00801667 prot_pool -> Acetyl phosphate + ADP  (cytosol)
   Genes: ackA [b2296]

196. Acetate kinase (reversible), EC 2.7.2.15, 2.7.2.1
   Acetyl phosphate + ADP + 0.00327423 prot_pool -> Acetate + ATP  (cytosol)
   Genes: purT [b1849]

197. Acetate kinase, EC 2.7.2.15, 2.7.2.1
   Acetate + ATP + 0.00785815 prot_pool -> Acetyl phosphate + ADP  (cytosol)
   Genes: purT [b1849]

198. Acetate kinase (reversible), EC 2.7.2.15, 2.7.2.1
   Acetyl phosphate + ADP + 0.00334753 prot_pool -> Acetate + ATP  (cytosol)
   Genes: tdcD [b3115]

199. Acetate kinase, EC 2.7.2.15, 2.7.2.1
   Acetate + ATP + 0.00803407 prot_pool -> Acetyl phosphate + ADP  (cytosol)
   Genes: tdcD [b3115]

200. Phosphotransacetylase (reversible), EC 2.3.1.8
   Acetyl phosphate + CoA + 0.186063 prot_pool -> Acetyl-CoA + Phosphate  (cytosol)
   Genes: pta [b2297]

201. Phosphotransacetylase, EC 2.3.1.8
   Acetyl-CoA + Phosphate + 0.0834884 prot_pool -> Acetyl phosphate + CoA  (cytosol)
   Genes: eutD [b2458]

202. Phosphotransacetylase (reversible), EC 2.3.1.8
   Acetyl phosphate + CoA + 0.0241412 prot_pool -> Acetyl-CoA + Phosphate  (cytosol)
   Genes: eutD [b2458]

203. Ribonucleoside-triphosphate reductase (ATP) (flavodoxin)
   ATP + 2 Flavodoxin reduced + 2 H+ + 0.0774343 prot_pool -> DATP + 2 Flavodoxin semi oxidized + H2O  (cytosol)
   Genes: fpr [b3924] and fldA [b0684] and nrdD [b4238] and nrdG [b4237]

204. Nucleoside-diphosphate kinase (ATP:dADP) (reversible), EC 2.7.4.6
   ADP + DATP + 0.00314229 prot_pool -> ATP + DADP  (cytosol)
   Genes: adk [b0474]

205. Nucleoside-diphosphate kinase (ATP:dADP), EC 2.7.4.6
   ATP + DADP + 0.00314229 prot_pool -> ADP + DATP  (cytosol)
   Genes: adk [b0474]

206. Nucleoside-diphosphate kinase (ATP:dADP) (reversible), EC 2.7.4.6
   ADP + DATP + 0.00206009 prot_pool -> ATP + DADP  (cytosol)
   Genes: ndk [b2518]

207. Nucleoside-diphosphate kinase (ATP:dADP), EC 2.7.4.6
   ATP + DADP + 0.00206009 prot_pool -> ADP + DATP  (cytosol)
   Genes: ndk [b2518]

208. Nucleoside triphosphate pyrophosphorylase (datp), EC 3.6.1.19, 3.6.1.9
   DATP + H2O + 1.04733 prot_pool -> DAMP + H+ + Diphosphate  (cytosol)
   Genes: nudB [b1865]

209. 5'-nucleotidase (dAMP), EC 3.1.3.5, 3.1.3.89
   DAMP + H2O + 0.00987084 prot_pool -> Deoxyadenosine + Phosphate  (cytosol)
   Genes: umpG [b2744]

210. 5'-nucleotidase (dAMP), EC 3.1.3.5, 3.1.3.89
   DAMP + H2O + 27.1073 prot_pool -> Deoxyadenosine + Phosphate  (cytosol)
   Genes: yfbR [b2291]

211. 5'-nucleotidase (dAMP), EC 3.1.3.5, 3.1.3.89
   DAMP + H2O + 0.00743248 prot_pool -> Deoxyadenosine + Phosphate  (cytosol)
   Genes: yfdR [b2361]

212. Nucleoside triphosphate pyrophosphorylase (datp), EC 3.6.1.19, 3.6.1.9
   DATP + H2O + 0.0283617 prot_pool -> DAMP + H+ + Diphosphate  (cytosol)
   Genes: mazG [b2781]

213. Ribonucleoside-triphosphate reductase (ATP) (flavodoxin)
   ATP + 2 Flavodoxin reduced + 2 H+ + 0.0774145 prot_pool -> DATP + 2 Flavodoxin semi oxidized + H2O  (cytosol)
   Genes: fpr [b3924] and fldB [b2895] and nrdD [b4238] and nrdG [b4237]

214. Ribonucleoside-triphosphate reductase (ATP) (flavodoxin)
   ATP + 2 Flavodoxin reduced + 2 H+ + 0.0441026 prot_pool -> DATP + 2 Flavodoxin semi oxidized + H2O  (cytosol)
   Genes: fldA [b0684] and nrdD [b4238]

215. Ribonucleoside-triphosphate reductase (ATP) (flavodoxin)
   ATP + 2 Flavodoxin reduced + 2 H+ + 0.0440862 prot_pool -> DATP + 2 Flavodoxin semi oxidized + H2O  (cytosol)
   Genes: fldB [b2895] and nrdD [b4238]

216. Ribonucleoside-triphosphate reductase (GTP) (flavodoxin)
   2 Flavodoxin reduced + GTP + 2 H+ + 0.0774145 prot_pool -> DGTP + 2 Flavodoxin semi oxidized + H2O  (cytosol)
   Genes: fpr [b3924] and fldB [b2895] and nrdD [b4238] and nrdG [b4237]

217. Nucleoside-diphosphate kinase (ATP:dGDP) (reversible), EC 2.7.4.6
   ADP + DGTP + 0.00314229 prot_pool -> ATP + DGDP  (cytosol)
   Genes: adk [b0474]

218. Nucleoside-diphosphate kinase (ATP:dGDP), EC 2.7.4.6
   ATP + DGDP + 0.00314229 prot_pool -> ADP + DGTP  (cytosol)
   Genes: adk [b0474]

219. Nucleoside-diphosphate kinase (ATP:dGDP) (reversible), EC 2.7.4.6
   ADP + DGTP + 0.00206009 prot_pool -> ATP + DGDP  (cytosol)
   Genes: ndk [b2518]

220. Nucleoside-diphosphate kinase (ATP:dGDP), EC 2.7.4.6
   ATP + DGDP + 0.00206009 prot_pool -> ADP + DGTP  (cytosol)
   Genes: ndk [b2518]

221. Nucleoside triphosphate pyrophosphorylase (dgtp), EC 3.6.1.-, 3.6.1.19, 3.6.1.9
   DGTP + H2O + 1.17725 prot_pool -> DGMP + H+ + Diphosphate  (cytosol)
   Genes: mutT [b0099]

222. 5'-nucleotidase (dGMP), EC 3.1.3.5, 3.1.3.89
   DGMP + H2O + 0.794558 prot_pool -> Deoxyguanosine + Phosphate  (cytosol)
   Genes: umpG [b2744]

223. Purine-nucleoside phosphorylase (Deoxyguanosine), EC 2.4.2.1, 2.4.2.4
   Deoxyguanosine + Phosphate + 0.0790038 prot_pool -> 2-Deoxy-D-ribose 1-phosphate + Guanine  (cytosol)
   Genes: xapA [b2407]

224. Deoxyuridine phosphorylase (reversible), EC 2.4.2.3, 2.4.2.1, 2.4.2.4, 2.4.2.2
   2-Deoxy-D-ribose 1-phosphate + Uracil + 0.00211501 prot_pool -> Deoxyuridine + Phosphate  (cytosol)
   Genes: deoA [b4382]

225. Deoxyuridine phosphorylase, EC 2.4.2.3, 2.4.2.1, 2.4.2.4, 2.4.2.2
   Deoxyuridine + Phosphate + 0.125005 prot_pool -> 2-Deoxy-D-ribose 1-phosphate + Uracil  (cytosol)
   Genes: deoA [b4382]

226. Deoxyuridine phosphorylase (reversible), EC 2.4.2.3, 2.4.2.1, 2.4.2.4, 2.4.2.2
   2-Deoxy-D-ribose 1-phosphate + Uracil + 0.00116263 prot_pool -> Deoxyuridine + Phosphate  (cytosol)
   Genes: deoD [b4384]

227. Deoxyuridine phosphorylase, EC 2.4.2.3, 2.4.2.1, 2.4.2.4, 2.4.2.2
   Deoxyuridine + Phosphate + 0.0687162 prot_pool -> 2-Deoxy-D-ribose 1-phosphate + Uracil  (cytosol)
   Genes: deoD [b4384]

228. Purine-nucleoside phosphorylase (Deoxyguanosine) (reversible), EC 2.4.2.1, 2.4.2.4
   2-Deoxy-D-ribose 1-phosphate + Guanine + 0.0524525 prot_pool -> Deoxyguanosine + Phosphate  (cytosol)
   Genes: xapA [b2407]

229. Purine-nucleoside phosphorylase (Deoxyguanosine), EC 2.4.2.1, 2.4.2.4
   Deoxyguanosine + Phosphate + 0.0687162 prot_pool -> 2-Deoxy-D-ribose 1-phosphate + Guanine  (cytosol)
   Genes: deoD [b4384]

230. Purine-nucleoside phosphorylase (Deoxyguanosine) (reversible), EC 2.4.2.1, 2.4.2.4
   2-Deoxy-D-ribose 1-phosphate + Guanine + 0.0456224 prot_pool -> Deoxyguanosine + Phosphate  (cytosol)
   Genes: deoD [b4384]

231. Purine-nucleoside phosphorylase (Deoxyinosine) (reversible), EC 2.4.2.1, 2.4.2.4
   2-Deoxy-D-ribose 1-phosphate + Hypoxanthine + 0.0567585 prot_pool -> Deoxyinosine + Phosphate  (cytosol)
   Genes: deoD [b4384]

232. Purine-nucleoside phosphorylase (Deoxyinosine), EC 2.4.2.1, 2.4.2.4
   Deoxyinosine + Phosphate + 0.0687162 prot_pool -> 2-Deoxy-D-ribose 1-phosphate + Hypoxanthine  (cytosol)
   Genes: deoD [b4384]

233. Purine-nucleoside phosphorylase (Deoxyinosine) (reversible), EC 2.4.2.1, 2.4.2.4
   2-Deoxy-D-ribose 1-phosphate + Hypoxanthine + 0.0652559 prot_pool -> Deoxyinosine + Phosphate  (cytosol)
   Genes: xapA [b2407]

234. Purine-nucleoside phosphorylase (Deoxyinosine), EC 2.4.2.1, 2.4.2.4
   Deoxyinosine + Phosphate + 0.0790038 prot_pool -> 2-Deoxy-D-ribose 1-phosphate + Hypoxanthine  (cytosol)
   Genes: xapA [b2407]

235. Hypoxanthine phosphoribosyltransferase (Hypoxanthine), EC 2.4.2.8
   Hypoxanthine + 5-Phospho-alpha-D-ribose 1-diphosphate + 0.0860249 prot_pool -> IMP + Diphosphate  (cytosol)
   Genes: gpt [b0238]

236. 5'-nucleotidase (IMP), EC 3.1.3.5, 3.1.3.99
   H2O + IMP + 0.00987084 prot_pool -> Inosine + Phosphate  (cytosol)
   Genes: umpG [b2744]

237. Purine-nucleoside phosphorylase (Inosine), EC 2.4.2.15, 2.4.2.1
   Inosine + Phosphate + 0.897388 prot_pool -> Hypoxanthine + Alpha-D-Ribose 1-phosphate  (cytosol)
   Genes: xapA [b2407]

238. Hypoxanthine phosphoribosyltransferase (Hypoxanthine), EC 2.4.2.8
   Hypoxanthine + 5-Phospho-alpha-D-ribose 1-diphosphate + 0.0746992 prot_pool -> IMP + Diphosphate  (cytosol)
   Genes: hpt [b0125]

239. 5'-nucleotidase (IMP), EC 3.1.3.5, 3.1.3.99
   H2O + IMP + 0.00932005 prot_pool -> Inosine + Phosphate  (cytosol)
   Genes: yrfG [b3399]

240. Purine-nucleoside phosphorylase (Inosine), EC 2.4.2.15, 2.4.2.1
   Inosine + Phosphate + 1.80208 prot_pool -> Hypoxanthine + Alpha-D-Ribose 1-phosphate  (cytosol)
   Genes: deoD [b4384]

241. Purine-nucleoside phosphorylase (Inosine) (reversible), EC 2.4.2.15, 2.4.2.1
   Hypoxanthine + Alpha-D-Ribose 1-phosphate + 0.0652559 prot_pool -> Inosine + Phosphate  (cytosol)
   Genes: xapA [b2407]

242. Purine-nucleoside phosphorylase (Inosine) (reversible), EC 2.4.2.15, 2.4.2.1
   Hypoxanthine + Alpha-D-Ribose 1-phosphate + 0.0567585 prot_pool -> Inosine + Phosphate  (cytosol)
   Genes: deoD [b4384]

243. Purine-nucleoside phosphorylase (Guanosine) (reversible), EC 2.4.2.15, 2.4.2.1
   Guanine + Alpha-D-Ribose 1-phosphate + 0.0524525 prot_pool -> Guanosine + Phosphate  (cytosol)
   Genes: xapA [b2407]

244. Purine-nucleoside phosphorylase (Guanosine), EC 2.4.2.15, 2.4.2.1
   Guanosine + Phosphate + 0.0790038 prot_pool -> Guanine + Alpha-D-Ribose 1-phosphate  (cytosol)
   Genes: xapA [b2407]

245. Guanine phosphoribosyltransferase, EC 2.4.2.8, 2.4.2.7, 2.4.2.22
   Guanine + 5-Phospho-alpha-D-ribose 1-diphosphate + 0.0498884 prot_pool -> GMP + Diphosphate  (cytosol)
   Genes: hpt [b0125]

246. 5'-nucleotidase (GMP), EC 3.1.3.5
   GMP + H2O + 0.00987084 prot_pool -> Guanosine + Phosphate  (cytosol)
   Genes: umpG [b2744]

247. Purine-nucleoside phosphorylase (Guanosine), EC 2.4.2.15, 2.4.2.1
   Guanosine + Phosphate + 0.0687162 prot_pool -> Guanine + Alpha-D-Ribose 1-phosphate  (cytosol)
   Genes: deoD [b4384]

248. Guanine phosphoribosyltransferase, EC 2.4.2.8, 2.4.2.7, 2.4.2.22
   Guanine + 5-Phospho-alpha-D-ribose 1-diphosphate + 0.0420908 prot_pool -> GMP + Diphosphate  (cytosol)
   Genes: gpt [b0238]

249. 5'-nucleotidase (GMP), EC 3.1.3.5
   GMP + H2O + 0.00932005 prot_pool -> Guanosine + Phosphate  (cytosol)
   Genes: yrfG [b3399]

250. 5'-nucleotidase (GMP), EC 3.1.3.5
   GMP + H2O + 0.00743248 prot_pool -> Guanosine + Phosphate  (cytosol)
   Genes: yfdR [b2361]

251. 5'-nucleotidase (GMP), EC 3.1.3.5
   GMP + H2O + 0.00996734 prot_pool -> Guanosine + Phosphate  (cytosol)
   Genes: umpH [b0675]

252. Purine-nucleoside phosphorylase (Guanosine) (reversible), EC 2.4.2.15, 2.4.2.1
   Guanine + Alpha-D-Ribose 1-phosphate + 0.0456224 prot_pool -> Guanosine + Phosphate  (cytosol)
   Genes: deoD [b4384]

253. 5'-nucleotidase (dGMP), EC 3.1.3.5, 3.1.3.89
   DGMP + H2O + 31.5389 prot_pool -> Deoxyguanosine + Phosphate  (cytosol)
   Genes: yfbR [b2291]

254. 5'-nucleotidase (dGMP), EC 3.1.3.5, 3.1.3.89
   DGMP + H2O + 0.00932005 prot_pool -> Deoxyguanosine + Phosphate  (cytosol)
   Genes: yrfG [b3399]

255. 5'-nucleotidase (dGMP), EC 3.1.3.5, 3.1.3.89
   DGMP + H2O + 0.00743248 prot_pool -> Deoxyguanosine + Phosphate  (cytosol)
   Genes: yfdR [b2361]

256. Nucleoside triphosphate pyrophosphorylase (dgtp), EC 3.6.1.-, 3.6.1.19, 3.6.1.9
   DGTP + H2O + 0.0238812 prot_pool -> DGMP + H+ + Diphosphate  (cytosol)
   Genes: mazG [b2781]

257. Ribonucleoside-triphosphate reductase (GTP) (flavodoxin)
   2 Flavodoxin reduced + GTP + 2 H+ + 0.0440862 prot_pool -> DGTP + 2 Flavodoxin semi oxidized + H2O  (cytosol)
   Genes: fldB [b2895] and nrdD [b4238]

258. Ribonucleoside-triphosphate reductase (GTP) (flavodoxin)
   2 Flavodoxin reduced + GTP + 2 H+ + 0.0774343 prot_pool -> DGTP + 2 Flavodoxin semi oxidized + H2O  (cytosol)
   Genes: fpr [b3924] and fldA [b0684] and nrdD [b4238] and nrdG [b4237]

259. Ribonucleoside-triphosphate reductase (GTP) (flavodoxin)
   2 Flavodoxin reduced + GTP + 2 H+ + 0.0441026 prot_pool -> DGTP + 2 Flavodoxin semi oxidized + H2O  (cytosol)
   Genes: fldA [b0684] and nrdD [b4238]

260. Ribonucleoside-triphosphate reductase (CTP) (flavodoxin)
   CTP + 2 Flavodoxin reduced + 2 H+ + 0.0774343 prot_pool -> DCTP + 2 Flavodoxin semi oxidized + H2O  (cytosol)
   Genes: fpr [b3924] and fldA [b0684] and nrdD [b4238] and nrdG [b4237]

261. Nucleoside-diphosphate kinase (ATP:dCDP) (reversible), EC 2.7.4.6
   ADP + DCTP + 0.00314229 prot_pool -> ATP + DCDP  (cytosol)
   Genes: adk [b0474]

262. Nucleoside-diphosphate kinase (ATP:dCDP), EC 2.7.4.6
   ATP + DCDP + 0.00314229 prot_pool -> ADP + DCTP  (cytosol)
   Genes: adk [b0474]

263. Nucleoside-diphosphate kinase (ATP:dCDP) (reversible), EC 2.7.4.6
   ADP + DCTP + 0.00206009 prot_pool -> ATP + DCDP  (cytosol)
   Genes: ndk [b2518]

264. Nucleoside-diphosphate kinase (ATP:dCDP), EC 2.7.4.6
   ATP + DCDP + 0.00206009 prot_pool -> ADP + DCTP  (cytosol)
   Genes: ndk [b2518]

265. Nucleoside triphosphate pyrophosphorylase (dctp), EC 3.6.1.9, 3.6.1.12, 3.6.1.65
   DCTP + H2O + 0.261351 prot_pool -> DCMP + H+ + Diphosphate  (cytosol)
   Genes: nudI [b2251]

266. 5'-nucleotidase (dCMP), EC 3.1.3.5, 3.1.3.89
   DCMP + H2O + 0.00987084 prot_pool -> Deoxycytidine + Phosphate  (cytosol)
   Genes: umpG [b2744]

267. 5'-nucleotidase (dCMP), EC 3.1.3.5, 3.1.3.89
   DCMP + H2O + 27.4251 prot_pool -> Deoxycytidine + Phosphate  (cytosol)
   Genes: yfbR [b2291]

268. 5'-nucleotidase (dCMP), EC 3.1.3.5, 3.1.3.89
   DCMP + H2O + 0.00743248 prot_pool -> Deoxycytidine + Phosphate  (cytosol)
   Genes: yfdR [b2361]

269. Nucleoside triphosphate pyrophosphorylase (dctp), EC 3.6.1.9, 3.6.1.12, 3.6.1.65
   DCTP + H2O + 0.485504 prot_pool -> DCMP + H+ + Diphosphate  (cytosol)
   Genes: mazG [b2781]

270. Nucleoside triphosphate pyrophosphorylase (dctp), EC 3.6.1.9, 3.6.1.12, 3.6.1.65
   DCTP + H2O + 0.240109 prot_pool -> DCMP + H+ + Diphosphate  (cytosol)
   Genes: nudG [b1759]

271. Ribonucleoside-triphosphate reductase (CTP) (flavodoxin)
   CTP + 2 Flavodoxin reduced + 2 H+ + 0.0774145 prot_pool -> DCTP + 2 Flavodoxin semi oxidized + H2O  (cytosol)
   Genes: fpr [b3924] and fldB [b2895] and nrdD [b4238] and nrdG [b4237]

272. Ribonucleoside-triphosphate reductase (CTP) (flavodoxin)
   CTP + 2 Flavodoxin reduced + 2 H+ + 0.0440862 prot_pool -> DCTP + 2 Flavodoxin semi oxidized + H2O  (cytosol)
   Genes: fldB [b2895] and nrdD [b4238]

273. Ribonucleoside-triphosphate reductase (CTP) (flavodoxin)
   CTP + 2 Flavodoxin reduced + 2 H+ + 0.0441026 prot_pool -> DCTP + 2 Flavodoxin semi oxidized + H2O  (cytosol)
   Genes: fldA [b0684] and nrdD [b4238]

274. Ribonucleoside-triphosphate reductase (UTP) (flavodoxin)
   2 Flavodoxin reduced + 2 H+ + UTP + 0.0774343 prot_pool -> DUTP + 2 Flavodoxin semi oxidized + H2O  (cytosol)
   Genes: fpr [b3924] and fldA [b0684] and nrdD [b4238] and nrdG [b4237]

275. DUTP diphosphatase, EC 3.6.1.-, 3.6.1.23, 3.6.1.9
   DUTP + H2O + 0.411288 prot_pool -> DUMP + H+ + Diphosphate  (cytosol)
   Genes: dut [b3640]

276. 5'-nucleotidase (dUMP), EC 3.1.3.5, 3.1.3.89
   DUMP + H2O + 0.00987084 prot_pool -> Deoxyuridine + Phosphate  (cytosol)
   Genes: umpG [b2744]

277. 5'-nucleotidase (dUMP), EC 3.1.3.5, 3.1.3.89
   DUMP + H2O + 0.328414 prot_pool -> Deoxyuridine + Phosphate  (cytosol)
   Genes: yjjG [b4374]

278. 5'-nucleotidase (dUMP), EC 3.1.3.5, 3.1.3.89
   DUMP + H2O + 27.4251 prot_pool -> Deoxyuridine + Phosphate  (cytosol)
   Genes: yfbR [b2291]

279. 5'-nucleotidase (dUMP), EC 3.1.3.5, 3.1.3.89
   DUMP + H2O + 0.00743248 prot_pool -> Deoxyuridine + Phosphate  (cytosol)
   Genes: yfdR [b2361]

280. DUTP diphosphatase, EC 3.6.1.-, 3.6.1.23, 3.6.1.9
   DUTP + H2O + 0.0780017 prot_pool -> DUMP + H+ + Diphosphate  (cytosol)
   Genes: nudI [b2251]

281. Nucleoside-diphosphate kinase (ATP:dUDP) (reversible), EC 2.7.4.6
   ADP + DUTP + 0.00314229 prot_pool -> ATP + DUDP  (cytosol)
   Genes: adk [b0474]

282. Nucleoside-diphosphate kinase (ATP:dUDP), EC 2.7.4.6
   ATP + DUDP + 0.00314229 prot_pool -> ADP + DUTP  (cytosol)
   Genes: adk [b0474]

283. Nucleoside-diphosphate kinase (ATP:dUDP) (reversible), EC 2.7.4.6
   ADP + DUTP + 0.00206009 prot_pool -> ATP + DUDP  (cytosol)
   Genes: ndk [b2518]

284. Nucleoside-diphosphate kinase (ATP:dUDP), EC 2.7.4.6
   ATP + DUDP + 0.00206009 prot_pool -> ADP + DUTP  (cytosol)
   Genes: ndk [b2518]

285. Ribonucleoside-triphosphate reductase (UTP) (flavodoxin)
   2 Flavodoxin reduced + 2 H+ + UTP + 0.0774145 prot_pool -> DUTP + 2 Flavodoxin semi oxidized + H2O  (cytosol)
   Genes: fpr [b3924] and fldB [b2895] and nrdD [b4238] and nrdG [b4237]

286. Ribonucleoside-triphosphate reductase (UTP) (flavodoxin)
   2 Flavodoxin reduced + 2 H+ + UTP + 0.0441026 prot_pool -> DUTP + 2 Flavodoxin semi oxidized + H2O  (cytosol)
   Genes: fldA [b0684] and nrdD [b4238]

287. Ribonucleoside-triphosphate reductase (UTP) (flavodoxin)
   2 Flavodoxin reduced + 2 H+ + UTP + 0.0440862 prot_pool -> DUTP + 2 Flavodoxin semi oxidized + H2O  (cytosol)
   Genes: fldB [b2895] and nrdD [b4238]

288. Pyruvate formate lyase, EC 2.3.1.54
   CoA + Pyruvate + 2.477 prot_pool -> Acetyl-CoA + Formate  (cytosol)
   Genes: pflA [b0902] and tdcE [b3114]

289. Formate-hydrogen lyase
   Formate + H+ + 2.76372 prot_pool -> CO2 + Hydrogen  (cytosol)
   Genes: fdhF [b4079] and hyfI [b2489] and hyfG [b2487] and hyfE [b2485] and hyfB [b2482] and hyfC [b2483] and hyfF [b2486] and hyfJ [b2490] and hyfH [b2488] and hyfD [b2484] and hyfA [b2481] Closed in the default model.

290. Formate-hydrogen lyase
   Formate + H+ + 0.972099 prot_pool -> CO2 + Hydrogen  (cytosol)
   Genes: fdhF [b4079] and hycD [b2722] and hycC [b2723] and hycB [b2724] and hycF [b2720] and hycE [b2721] and hycG [b2719] Closed in the default model.

291. Pyruvate formate lyase, EC 2.3.1.54
   CoA + Pyruvate + 2.56923 prot_pool -> Acetyl-CoA + Formate  (cytosol)
   Genes: pflD [b3951] and pflC [b3952]

292. Pyruvate formate lyase, EC 2.3.1.54
   CoA + Pyruvate + 2.77441 prot_pool -> Acetyl-CoA + Formate  (cytosol)
   Genes: pflA [b0902] and pflB [b0903] and grcA [b2579]

293. Alcohol dehydrogenase (ethanol) (reversible), EC 1.1.1.71, 1.1.1.1
   Acetaldehyde + H+ + NADH + 0.00762913 prot_pool -> Ethanol + NAD+  (cytosol)
   Genes: adhE [b1241]

294. Alcohol dehydrogenase (ethanol), EC 1.1.1.71, 1.1.1.1
   Ethanol + NAD+ + 0.00890065 prot_pool -> Acetaldehyde + H+ + NADH  (cytosol)
   Genes: adhE [b1241]

295. Alcohol dehydrogenase (ethanol) (reversible), EC 1.1.1.71, 1.1.1.1
   Acetaldehyde + H+ + NADH + 0.00280794 prot_pool -> Ethanol + NAD+  (cytosol)
   Genes: adhP [b1478]

296. Alcohol dehydrogenase (ethanol), EC 1.1.1.71, 1.1.1.1
   Ethanol + NAD+ + 0.00327593 prot_pool -> Acetaldehyde + H+ + NADH  (cytosol)
   Genes: adhP [b1478]

297. Aldehyde dehydrogenase (acetaldehyde, NADP), EC 1.2.1.4, 1.2.1.-, 1.2.1.5
   Acetaldehyde + H2O + NADP+ + 0.43567 prot_pool -> Acetate + 2 H+ + NADPH  (cytosol)
   Genes: aldB [b3588]

298. Aldehyde dehydrogenase (acetaldehyde, NADP), EC 1.2.1.4, 1.2.1.-, 1.2.1.5
   Acetaldehyde + H2O + NADP+ + 0.325727 prot_pool -> Acetate + 2 H+ + NADPH  (cytosol)
   Genes: yqhD [b3011]

299. Aldehyde dehydrogenase (acetaldehyde, NADP), EC 1.2.1.4, 1.2.1.-, 1.2.1.5
   Acetaldehyde + H2O + NADP+ + 0.24364 prot_pool -> Acetate + 2 H+ + NADPH  (cytosol)
   Genes: yghA [b3003]

300. Aldehyde dehydrogenase (acetaldehyde, NADP), EC 1.2.1.4, 1.2.1.-, 1.2.1.5
   Acetaldehyde + H2O + NADP+ + 0.227561 prot_pool -> Acetate + 2 H+ + NADPH  (cytosol)
   Genes: ybbO [b0493]

301. Aldehyde dehydrogenase (acetaldehyde, NADP), EC 1.2.1.4, 1.2.1.-, 1.2.1.5
   Acetaldehyde + H2O + NADP+ + 0.162231 prot_pool -> Acetate + 2 H+ + NADPH  (cytosol)
   Genes: ahr [b4269]

302. 3-hydroxyacyl-CoA dehydrogenase (3-oxooctadecanoyl-CoA), peroxisomal, EC 1.1.1.35
   3-Oxooctadecanoyl-CoA + H+ + NADH + 0.24566 prot_pool -> (S)-3-Hydroxyoctadecanoyl-CoA + NAD+  (cytosol)
   Genes: fadB [b3846]

303. 3-hydroxyacyl-CoA dehydratase (3-hydroxyoctadecanoyl-CoA), EC 4.2.1.134, 4.2.1.17
   (S)-3-Hydroxyoctadecanoyl-CoA + 0.00314328 prot_pool -> H2O + Trans-Octadec-2-enoyl-CoA  (cytosol)
   Genes: fadJ [b2341]

304. 3-hydroxyacyl-CoA dehydratase (3-hydroxyoctadecanoyl-CoA) (reversible), EC 4.2.1.134, 4.2.1.17
   H2O + Trans-Octadec-2-enoyl-CoA + 0.00314328 prot_pool -> (S)-3-Hydroxyoctadecanoyl-CoA  (cytosol)
   Genes: fadJ [b2341]

305. 3-hydroxyacyl-CoA dehydratase (3-hydroxyoctadecanoyl-CoA), EC 4.2.1.134, 4.2.1.17
   (S)-3-Hydroxyoctadecanoyl-CoA + 0.00324614 prot_pool -> H2O + Trans-Octadec-2-enoyl-CoA  (cytosol)
   Genes: fadB [b3846]

306. 3-hydroxyacyl-CoA dehydratase (3-hydroxyoctadecanoyl-CoA) (reversible), EC 4.2.1.134, 4.2.1.17
   H2O + Trans-Octadec-2-enoyl-CoA + 0.00324614 prot_pool -> (S)-3-Hydroxyoctadecanoyl-CoA  (cytosol)
   Genes: fadB [b3846]

307. 3-hydroxyacyl-CoA dehydrogenase (3-oxooctadecanoyl-CoA), peroxisomal (reversible), EC 1.1.1.35
   (S)-3-Hydroxyoctadecanoyl-CoA + NAD+ + 0.24566 prot_pool -> 3-Oxooctadecanoyl-CoA + H+ + NADH  (cytosol)
   Genes: fadB [b3846]

308. 3-hydroxyacyl-CoA dehydrogenase (3-oxooctadecanoyl-CoA), peroxisomal, EC 1.1.1.35
   3-Oxooctadecanoyl-CoA + H+ + NADH + 0.237877 prot_pool -> (S)-3-Hydroxyoctadecanoyl-CoA + NAD+  (cytosol)
   Genes: fadJ [b2341]

309. 3-hydroxyacyl-CoA dehydrogenase (3-oxooctadecanoyl-CoA), peroxisomal (reversible), EC 1.1.1.35
   (S)-3-Hydroxyoctadecanoyl-CoA + NAD+ + 0.237877 prot_pool -> 3-Oxooctadecanoyl-CoA + H+ + NADH  (cytosol)
   Genes: fadJ [b2341]

310. 3-hydroxyacyl-CoA dehydrogenase (3-oxohexadecanoyl-CoA), EC 1.1.1.35, 1.1.1.211
   3-Oxohexadecanoyl-CoA + H+ + NADH + 0.237877 prot_pool -> (S)-3-Hydroxyhexadecanoyl-CoA + NAD+  (cytosol)
   Genes: fadJ [b2341]

311. 3-hydroxyacyl-CoA dehydratase (3-hydroxyhexadecanoyl-CoA), EC 4.2.1.17, 4.2.1.74
   (S)-3-Hydroxyhexadecanoyl-CoA + 0.00314328 prot_pool -> H2O + Trans-Hexadec-2-enoyl-CoA  (cytosol)
   Genes: fadJ [b2341]

312. 3-hydroxyacyl-CoA dehydratase (3-hydroxyhexadecanoyl-CoA) (reversible), EC 4.2.1.17, 4.2.1.74
   H2O + Trans-Hexadec-2-enoyl-CoA + 0.00314328 prot_pool -> (S)-3-Hydroxyhexadecanoyl-CoA  (cytosol)
   Genes: fadJ [b2341]

313. 3-hydroxyacyl-CoA dehydratase (3-hydroxyhexadecanoyl-CoA), EC 4.2.1.17, 4.2.1.74
   (S)-3-Hydroxyhexadecanoyl-CoA + 0.00324614 prot_pool -> H2O + Trans-Hexadec-2-enoyl-CoA  (cytosol)
   Genes: fadB [b3846]

314. 3-hydroxyacyl-CoA dehydratase (3-hydroxyhexadecanoyl-CoA) (reversible), EC 4.2.1.17, 4.2.1.74
   H2O + Trans-Hexadec-2-enoyl-CoA + 0.00324614 prot_pool -> (S)-3-Hydroxyhexadecanoyl-CoA  (cytosol)
   Genes: fadB [b3846]

315. 3-hydroxyacyl-CoA dehydrogenase (3-oxohexadecanoyl-CoA) (reversible), EC 1.1.1.35, 1.1.1.211
   (S)-3-Hydroxyhexadecanoyl-CoA + NAD+ + 0.237877 prot_pool -> 3-Oxohexadecanoyl-CoA + H+ + NADH  (cytosol)
   Genes: fadJ [b2341]

316. 3-hydroxyacyl-CoA dehydrogenase (3-oxohexadecanoyl-CoA), EC 1.1.1.35, 1.1.1.211
   3-Oxohexadecanoyl-CoA + H+ + NADH + 0.24566 prot_pool -> (S)-3-Hydroxyhexadecanoyl-CoA + NAD+  (cytosol)
   Genes: fadB [b3846]

317. 3-hydroxyacyl-CoA dehydrogenase (3-oxohexadecanoyl-CoA) (reversible), EC 1.1.1.35, 1.1.1.211
   (S)-3-Hydroxyhexadecanoyl-CoA + NAD+ + 0.24566 prot_pool -> 3-Oxohexadecanoyl-CoA + H+ + NADH  (cytosol)
   Genes: fadB [b3846]

318. 3-hydroxyacyl-CoA dehydrogenase (3-oxotetradecanoyl-CoA), EC 1.1.1.35, 1.1.1.211
   3-Oxotetradecanoyl-CoA + H+ + NADH + 0.24566 prot_pool -> (S)-3-Hydroxytetradecanoyl-CoA + NAD+  (cytosol)
   Genes: fadB [b3846]

319. 3-hydroxyacyl-CoA dehydratase (3-hydroxytetradecanoyl-CoA), EC 4.2.1.17, 4.2.1.74
   (S)-3-Hydroxytetradecanoyl-CoA + 0.00314328 prot_pool -> H2O + Trans-Tetradec-2-enoyl-CoA  (cytosol)
   Genes: fadJ [b2341]

320. 3-hydroxyacyl-CoA dehydratase (3-hydroxytetradecanoyl-CoA) (reversible), EC 4.2.1.17, 4.2.1.74
   H2O + Trans-Tetradec-2-enoyl-CoA + 0.00314328 prot_pool -> (S)-3-Hydroxytetradecanoyl-CoA  (cytosol)
   Genes: fadJ [b2341]

321. 3-hydroxyacyl-CoA dehydratase (3-hydroxytetradecanoyl-CoA), EC 4.2.1.17, 4.2.1.74
   (S)-3-Hydroxytetradecanoyl-CoA + 0.00324614 prot_pool -> H2O + Trans-Tetradec-2-enoyl-CoA  (cytosol)
   Genes: fadB [b3846]

322. 3-hydroxyacyl-CoA dehydratase (3-hydroxytetradecanoyl-CoA) (reversible), EC 4.2.1.17, 4.2.1.74
   H2O + Trans-Tetradec-2-enoyl-CoA + 0.00324614 prot_pool -> (S)-3-Hydroxytetradecanoyl-CoA  (cytosol)
   Genes: fadB [b3846]

323. 3-hydroxyacyl-CoA dehydrogenase (3-oxotetradecanoyl-CoA) (reversible), EC 1.1.1.35, 1.1.1.211
   (S)-3-Hydroxytetradecanoyl-CoA + NAD+ + 0.24566 prot_pool -> 3-Oxotetradecanoyl-CoA + H+ + NADH  (cytosol)
   Genes: fadB [b3846]

324. 3-hydroxyacyl-CoA dehydrogenase (3-oxotetradecanoyl-CoA), EC 1.1.1.35, 1.1.1.211
   3-Oxotetradecanoyl-CoA + H+ + NADH + 0.237877 prot_pool -> (S)-3-Hydroxytetradecanoyl-CoA + NAD+  (cytosol)
   Genes: fadJ [b2341]

325. 3-hydroxyacyl-CoA dehydrogenase (3-oxotetradecanoyl-CoA) (reversible), EC 1.1.1.35, 1.1.1.211
   (S)-3-Hydroxytetradecanoyl-CoA + NAD+ + 0.237877 prot_pool -> 3-Oxotetradecanoyl-CoA + H+ + NADH  (cytosol)
   Genes: fadJ [b2341]

326. 3-hydroxyacyl-CoA dehydrogenase (3-oxododecanoyl-CoA), EC 1.1.1.35, 1.1.1.211
   3-Oxododecanoyl-CoA + H+ + NADH + 0.24566 prot_pool -> (S)-3-Hydroxydodecanoyl-CoA + NAD+  (cytosol)
   Genes: fadB [b3846]

327. 3-hydroxyacyl-CoA dehydratase (3-hydroxydodecanoyl-CoA), EC 4.2.1.17, 4.2.1.74
   (S)-3-Hydroxydodecanoyl-CoA + 0.00314328 prot_pool -> Trans-Dodec-2-enoyl-CoA + H2O  (cytosol)
   Genes: fadJ [b2341]

328. 3-hydroxyacyl-CoA dehydratase (3-hydroxydodecanoyl-CoA) (reversible), EC 4.2.1.17, 4.2.1.74
   Trans-Dodec-2-enoyl-CoA + H2O + 0.00314328 prot_pool -> (S)-3-Hydroxydodecanoyl-CoA  (cytosol)
   Genes: fadJ [b2341]

329. 3-hydroxyacyl-CoA dehydratase (3-hydroxydodecanoyl-CoA), EC 4.2.1.17, 4.2.1.74
   (S)-3-Hydroxydodecanoyl-CoA + 0.00324614 prot_pool -> Trans-Dodec-2-enoyl-CoA + H2O  (cytosol)
   Genes: fadB [b3846]

330. 3-hydroxyacyl-CoA dehydratase (3-hydroxydodecanoyl-CoA) (reversible), EC 4.2.1.17, 4.2.1.74
   Trans-Dodec-2-enoyl-CoA + H2O + 0.00324614 prot_pool -> (S)-3-Hydroxydodecanoyl-CoA  (cytosol)
   Genes: fadB [b3846]